Glycolysis / Gluconeogenesis in an organism or community that the file does not name
Subsystem of Automatically generated model for Zebrafish-Skin-wt - Zebrafish-Skin-wt (SimonLammmm/ad-pd-retinoid), a genome-scale metabolic model of an organism or community that the file does not name. It holds 29 reactions.
The model file names no subsystems; reactions are grouped by the subsystem or pathway that their identifiers have in BiGG, VMH, KEGG or MetaCyc, so a group may be only a fragment of its pathway.

reaction | equation | compartment | EC | gene rule | PMID
PDHm: pyruvate:NAD+ 2-oxidoreductase (CoA-acetylating); [mitochondria] | NAD+ + CoA + Pyruvate → NADH + CO2 + Acetyl-CoA + H+ | mitochondrial matrix | 2.3.1.12, 1.8.1.4, 1.2.4.1 | - | -
HEX1: ATP:D-glucose 6-phosphotransferase [mitochondrial outer membrane] | ATP + D-glucose → ADP + H+ + D-Glucose 6-phosphate | cytoplasm | 2.7.1.1, 2.7.1.2 | - | -
PGI: alpha-D-Glucose 6-phosphate ketol-isomerase [cytosol] | D-Glucose 6-phosphate ⇌ D-Fructose 6-phosphate | cytoplasm | 5.3.1.9 | - | -
PFK: ATP:D-fructose-6-phosphate 1-phosphotransferase [cytosol] | ATP + D-Fructose 6-phosphate → ADP + D-Fructose 1,6-bisphosphate | cytoplasm | 2.7.1.11 | - | -
FBP: D-Fructose-1,6-bisphosphate 1-phosphohydrolase [cytosol] | H2O + D-Fructose 1,6-bisphosphate → Phosphate + D-Fructose 6-phosphate | cytoplasm | 3.1.3.11 | - | -
FBA: D-fructose-1,6-bisphosphate D-glyceraldehyde-3-phosphate-lyase (glycerone-phosphate-forming) [cytosol] | Dihydroxyacetone phosphate + Glyceraldehyde 3-phosphate ⇌ D-Fructose 1,6-bisphosphate | cytoplasm | 4.1.2.13 | - | -
PEPCK: GTP:oxaloacetate carboxy-lyase (adding GTP;phosphoenolpyruvate-forming); [cytosol] | Oxaloacetate + GTP → CO2 + GDP + Phosphoenolpyruvate | cytoplasm | 4.1.1.32 | - | -
PYK: ATP:pyruvate 2-O-phosphotransferase [cytosol] | ADP + Phosphoenolpyruvate + H+ → ATP + Pyruvate | cytoplasm | 2.7.1.40 | - | -
LDH_L: (S)-Lactate:NAD+ oxidoreductase [cytosol] | NAD+ + L-Lactate ⇌ NADH + Pyruvate + H+ | cytoplasm | 1.1.1.27 | - | -
ENO: 2-phospho-D-glycerate hydro-lyase (phosphoenolpyruvate-forming) [cytosol] | D-Glycerate 2-phosphate ⇌ H2O + Phosphoenolpyruvate | cytoplasm | 4.2.1.11 | - | -
PEPCKm: GTP:oxaloacetate carboxy-lyase (adding GTP;phosphoenolpyruvate-forming); [mitochondria] | Oxaloacetate + GTP → CO2 + GDP + Phosphoenolpyruvate | mitochondrial matrix | 4.1.1.32 | - | -
ALDD2xm: Acetaldehyde:NAD+ oxidoreductase [mitochondria] | H2O + NAD+ + Acetaldehyde → NADH + Acetate + H+ | mitochondrial matrix | 1.2.1.3 | - | -
OAACLim: ITP:oxaloacetate carboxy-lyase (adding ITP; phosphoenolpyruvate-forming); [mitochondria] | Oxaloacetate + ITP → CO2 + Phosphoenolpyruvate + IDP | mitochondrial matrix | 4.1.1.32 | - | -
PGM: 2-Phospho-D-glycerate 2,3-phosphomutase [cytosol] | D-Glycerate 2-phosphate ⇌ 3-Phospho-D-glycerate | cytoplasm | 5.4.2.1 | - | -
PGK: ATP:3-phospho-D-glycerate 1-phosphotransferase [cytosol] | ATP + 3-Phospho-D-glycerate ⇌ ADP + 3-Phospho-D-glyceroyl phosphate | cytoplasm | 2.7.2.3 | - | -
GAPD: D-glyceraldehyde-3-phosphate:NAD+ oxidoreductase (phosphorylating) [cytosol] | NAD+ + Phosphate + Glyceraldehyde 3-phosphate ⇌ NADH + H+ + 3-Phospho-D-glyceroyl phosphate | cytoplasm | 1.2.1.12 | - | -
DPGM: 3-phospho-D-glycerate 1,2-phosphomutase [cytosol] | 3-Phospho-D-glyceroyl phosphate ⇌ 2,3-Bisphospho-D-glycerate | cytoplasm | 5.4.2.1 | - | -
DPGase: 2,3-bisphospho-D-glycerate 2-phosphohydrolase [cytosol] | H2O + 2,3-Bisphospho-D-glycerate → Phosphate + 3-Phospho-D-glycerate | cytoplasm | 3.1.3.13 | - | -
GALM1r: D-Glucose 1-epimerase [cytosol] | D-glucose ⇌ Beta D-glucose | cytoplasm | 5.1.3.3 | - | -
HEXb: ATP:beta-D-glucose 6-phosphotransferase [mitochondrial outer membrane] | ATP + Beta D-glucose → ADP + Beta D glucose 6 phosphate C6H11O9P | cytoplasm | 2.7.1.1, 2.7.1.2 | - | -
G6PI3: beta-D-Glucose 6-phosphate ketol-isomerase [cytosol] | Beta D glucose 6 phosphate C6H11O9P ⇌ Beta-D-Fructose 6-phosphate | cytoplasm | 5.3.1.9 | - | -
PGIA: alpha-D-Glucose 6-phosphate ketol-isomerase [cytosol] | Alpha-D-glucose 6 phosphate ⇌ Beta-D-Fructose 6-phosphate | cytoplasm | 5.3.1.9 | - | -
PFKB: ATP:D-fructose-6-phosphate 1-phosphotransferase [cytosol] | ATP + Beta-D-Fructose 6-phosphate → ADP + Beta-D-Fructose 1,6-bisphosphate | cytoplasm | 2.7.1.11 | - | -
FBAB: beta-D-fructose-1,6-bisphosphate D-glyceraldehyde-3-phosphate-lyase (glycerone-phosphate-forming) [cytosol] | Beta-D-Fructose 1,6-bisphosphate ⇌ Dihydroxyacetone phosphate + Glyceraldehyde 3-phosphate | cytoplasm | 4.1.2.13 | - | -
TPI: D-glyceraldehyde-3-phosphate aldose-ketose-isomerase [cytosol] | Glyceraldehyde 3-phosphate ⇌ Dihydroxyacetone phosphate | cytoplasm | 5.3.1.1 | - | -
PFKBpm: ATP:D-fructose-6-phosphate 1-phosphotransferase [plasma membrane] | ATP + Beta-D-Fructose 6-phosphate → ADP + Beta-D-Fructose 1,6-bisphosphate | cytoplasm | 2.7.1.11 | - | -
GLUKA: ATP:alpha-D-glucose 6-phosphotransferase [mitochondrial outer membrane] | ATP + D-glucose → ADP + Alpha-D-glucose 6 phosphate | cytoplasm | 2.7.1.1, 2.7.1.2 | - | -
R1318_m: pyruvate dehydrogenase E1 component alpha subunit, chloroplast [mitochondria] | 2-(alpha-Hydroxyethyl)thiamine diphosphate + Lipoamide-E → Thiamine diphosphate + S-Acetyldihydrolipoamide-E | mitochondrial matrix | 1.2.4.1 | - | -
R1173_m: acetyl-CoA:enzyme N6-(dihydrolipoyl)lysine S-acetyltransferase [mitochondria] | CoA + S-Acetyldihydrolipoamide-E → Acetyl-CoA + Dihydrolipoamide-E | mitochondrial matrix | 2.3.1.12 | - | -